Chlorocyclohexane and chlorobenzene degradation - Cedecea neteri M006
KEGG pathway cem00361
Organism: Cedecea neteri M006 (Prokaryotes > Bacteria > Enterobacteria > Cedecea)
Genes are placed on KEGG's reference pathway by orthology. The organism may not use every step.
Class: Metabolism > Xenobiotics biodegradation and metabolism

Reactions
Benzene-1,2,4-triol => 2-Maleylacetate. Benzene-1,2,4-triol + Oxygen <=> 2-Maleylacetate (R03891, EC 1.13.11.37). Catalysed by hydroxyquinol 1,2-dioxygenase: LH23_12110.
2,5-Dichloro-carboxymethylenebut-2-en-4-olide => 2,5-Dichloro-4-oxohex-2-enedioate. 2,5-Dichloro-carboxymethylenebut-2-en-4-olide + H2O <=> 2,5-Dichloro-4-oxohex-2-enedioate (R06835, EC 3.1.1.45). Catalysed by carboxymethylenebutenolidase: LH23_06210.
Chloroacetic acid => Glycolate. Chloroacetic acid + H2O <=> Glycolate + Hydrochloric acid (R05287, EC 3.8.1.3). Catalysed by haloacetate dehalogenase: LH23_17295.
cis-2-Chloro-4-carboxymethylenebut-2-en-1,4-olide => 2-Chloromaleylacetate. cis-2-Chloro-4-carboxymethylenebut-2-en-1,4-olide + H2O <=> 2-Chloromaleylacetate (R05511, EC 3.1.1.45). Catalysed by carboxymethylenebutenolidase: LH23_06210.
trans-4-Carboxymethylenebut-2-en-4-olide => 2-Maleylacetate. trans-4-Carboxymethylenebut-2-en-4-olide + H2O <=> 2-Maleylacetate (R06838, EC 3.1.1.45). Catalysed by carboxymethylenebutenolidase: LH23_06210.
cis-4-Carboxymethylenebut-2-en-4-olide => 2-Maleylacetate. cis-4-Carboxymethylenebut-2-en-4-olide + H2O <=> 2-Maleylacetate (R03893, EC 3.1.1.45). Catalysed by carboxymethylenebutenolidase: LH23_06210.
Protoanemonin => cis-Acetylacrylate. Protoanemonin + H2O <=> cis-Acetylacrylate (R05510, EC 3.1.1.45). Catalysed by carboxymethylenebutenolidase: LH23_06210.
2,3,5-Trichlorodienelactone => 2,3,5-Trichloromaleylacetate. 2,3,5-Trichlorodienelactone + H2O <=> 2,3,5-Trichloromaleylacetate (R09136, EC 3.1.1.45). Catalysed by carboxymethylenebutenolidase: LH23_06210.
